One subsystem of RA11 (SystemsBioinformatics/pub-data), a genome-scale metabolic model of Pseudomonas putida KT2440: 3 reactions and 3 genes.

1. 3-phosphoserine phosphatase;3-phospho-L-serine phosphatase;L-3-phosphoserine phosphatase, EC 3.1.3.3
   3-phospho-L-serine + H2O -> phosphate + L-serine  (system)
   Genes: PP_4909

2. phosphoserine aminotransferase;3-phosphoserine aminotransferase, EC 2.6.1.52
   2-oxoglutarate + 3-phospho-L-serine <-> 3-phospho-hydroxypyruvate + L-glutamate  (system)
   Genes: PP_1768

3. 3-phosphoglycerate dehydrogenase;D-3-phosphoglycerate dehydrogenase, EC 1.1.1.95
   3-phospho-D-glycerate + NAD+ <-> 3-phospho-hydroxypyruvate + NADH + H+  (system)
   Genes: PP_5155

Genes: PP_4909, PP_1768, PP_5155

Subsystem: L-serine biosynthesis